workspaceWorkingMsiModel25Aug (franciscozorrilla/Chalmers-iGEM2018): Propanoate metabolism
Organism: an organism or community that the file does not name
10 reactions.

reaction | equation | compartment | EC | gene rule | PMID
HMR_0153 | AMP + PPi + propanoyl-CoA ⇌ ATP + CoA + propanoate | system | 3.1.2.2, 6.2.1.1, 6.2.1.17 | - | -
HMR_4459 | ATP + propanoate ⇌ PPi + propinol adenylate | system | 6.2.1.1, 6.2.1.17 | - | -
HMR_4331 | AMP + propanoyl-CoA ⇌ CoA + propinol adenylate | system | 6.2.1.1, 6.2.1.17 | - | -
HMR_3212 | FAD + propanoyl-CoA ⇌ acrylyl-CoA + FADH2 | system | 1.3.99.3 | - | -
HMR_4105 | malonyl-CoA → acetyl-CoA + CO2 | system | 4.1.1.9 | - | -
3-Oxopropionyl Coenzyme A:NAD+ Oxidoreductase | H+ + malonyl-CoA + NADPH → H2O + NADP+ + 3-oxopropionyl-CoA | system | - | - | -
HMR 9804 | H+ + NADPH + 3-oxopropionyl-CoA ⇌ 3-hydroxypropionyl-CoA + NADP+ | system | 1.1.1.- | - | -
HMR_4741 | 3-hydroxypropionyl-CoA + H2O → CoA + hydracrylate | system | 3.1.2.4 | - | -
HMR_4497 | hydracrylate + NAD+ → 3-oxopropanoate + H+ + NADH | system | 1.1.1.59 | - | -
HMR_4282 | 3-oxopropanoate + CoA + NAD+ → acetyl-CoA + CO2 + H+ + NADH | system | 1.2.1.18, 1.2.1.27 | - | -